Glycosphingolipid biosynthesis-globo series in Homo sapiens
Subsystem of MDMAMB_231 (SysBioChalmers/EnzymeConstrained_humanModels), a genome-scale metabolic model of Homo sapiens. It holds 9 reactions and 12 genes.

1. Globotriaosylceramide 3-Beta-N-Acetylgalactosaminyltransferase, EC 2.4.1.79
   globotriaosylceramide + UDP-N-acetyl-D-galactosamine => globoside + H+ + UDP  (lysosome)
   Genes: B3GALNT1

2. HMR_0801, EC 2.4.1.228
   LacCer pool + UDP-galactose => globotriaosylceramide + H+ + UDP  (cytosol)
   Genes: A4GALT

3. Alpha-Galactosidase, EC 3.2.1.22
   globotriaosylceramide + H2O => galactose + LacCer pool  (cytosol)
   Genes: GLA

4. Globotriaosylceramide 3-Beta-N-Acetylgalactosaminyltransferase, EC 2.4.1.79
   globotriaosylceramide + UDP-N-acetyl-D-galactosamine => globoside + H+ + UDP  (cytosol)
   Genes: B3GALNT1

5. Beta-N-Acetylhexosaminidase, EC 3.2.1.52
   globoside + H2O => globotriaosylceramide + N-acetylgalactosamine  (cytosol)
   Genes: HEXB or HEXD or HEXA

6. HMR 0809, EC 2.4.1.-
   globoside + UDP-galactose => galactosylgloboside + H+ + UDP  (cytosol)
   Genes: B3GALT5

7. Beta-Galactoside Alpha-2, 3-Sialyltransferase, EC 2.4.99.4
   CMP-N-acetylneuraminate + galactosylgloboside => CMP + monosialylgalactosylgloboside  (cytosol)
   Genes: ST3GAL1 or ST3GAL4 or ST3GAL2

8. Globoside Alpha-N-Acetylgalactosaminyltransferase, EC 2.4.1.88
   globoside + UDP-N-acetyl-D-galactosamine => H+ + IV3GalNAca-Gb4Cer + UDP  (cytosol)
   Genes: GBGT1

9. Alpha-N-Acetylgalactosaminidase, EC 3.2.1.49
   H2O + IV3GalNAca-Gb4Cer => globoside + N-acetylgalactosamine  (cytosol)
   Genes: NAGA